One subsystem of Lactobacillus salivarius strain KLW005 (Tjmoutinho/Lactobacillus), a genome-scale metabolic model of Ligilactobacillus salivarius: 4 reactions and 5 genes.
The model file names no subsystems; reactions are grouped by the subsystem or pathway that their identifiers have in BiGG, VMH, KEGG or MetaCyc, so a group may be only a fragment of its pathway.

1. L-cysteinylglycine dipeptidase, EC 3.4.11.1, 3.4.11.2, 3.4.11.23
   H2O + Cys-Gly <=> Glycine + L-Cysteine  (cytosol)
   Genes: 1624_.SBML_DOT__peg_._1662 or 1624_.SBML_DOT__peg_._2092

2. L-Glutamate:L-cysteine gamma-ligase (ADP-forming), EC 6.3.2.2
   ATP + L-Glutamate + L-Cysteine => ADP + Phosphate + H+ + gamma-Glutamylcysteine  (cytosol)
   Genes: 1624_.SBML_DOT__peg_._930

3. glutathione gamma-glutamylaminopeptidase, EC 2.3.2.2, 3.4.19.13
   L-Glutamate + Cys-Gly => H2O + GSH  (cytosol)

4. Thiosulfate:thiol sulfurtransferase, EC 2.8.1.3
   2 GSH + H2S2O3 <=> H+ + Sulfite + Oxidized glutathione + H2S  (cytosol)
   Genes: 1624_.SBML_DOT__peg_._1109 or 1624_.SBML_DOT__peg_._1579

Subsystem: Glutathione metabolism